D-Alanine metabolism in Staphylococcus warneri
Subsystem of Staphylococcus_warneri (RamanLab/Metabolic-Modelling-of-the-ISS-Microbiome), a genome-scale metabolic model of Staphylococcus warneri. It holds 3 reactions and 2 genes.
The model file names no subsystems; reactions are grouped by the subsystem or pathway that their identifiers have in BiGG, VMH, KEGG or MetaCyc, so a group may be only a fragment of its pathway.

1. alanine racemase, EC 5.1.1.1
   L-Alanine <-> D-Alanine  (cytosol)
   Genes: alr

2. D-Alanine:2-oxoglutarate aminotransferase, EC 2.6.1.21
   2-Oxoglutarate + D-Alanine <-> Pyruvate + D-Glutamate  (cytosol)
   Genes: dat

3. D-AlanineD-Alanine ligase (ADP-forming), EC 6.3.2.4
   ATP + 2 D-Alanine -> Ala-Ala + ADP + H+ + Phosphate  (cytosol)

Genes: dat, alr